One subsystem of 2420308.3 (emmamglass/PATHGENN), a genome-scale metabolic model of Streptococcus sp. FDAARGOS_520: 11 reactions and 19 genes.
The model file names no subsystems; reactions are grouped by the subsystem or pathway that their identifiers have in BiGG, VMH, KEGG or MetaCyc, so a group may be only a fragment of its pathway.
Identifiers like sag:SAG1951 are KEGG genes, often of other species, which seem to stand in for this genome's matching genes.

1. Protein-N(pai)-phosphohistidine:sugar N(pai)-phosphotransferase, EC 2.7.1.69
   beta-D-Mannose + Protein N-pros-phosphohistidine <=> D-mannose-6-phosphate + Protein histidine  (cytosol)
   Genes: sag:SAG1951 or sag:SAG0360 or sag:SAG1948 or sag:SAG0359 or sag:SAG1949 or sag:SAG0361 or lalw:BTM29_03550 or ctyk:CTK_C03120

2. D-mannose-6-phosphate aldose-ketose-isomerase, EC 5.3.1.8
   D-mannose-6-phosphate <=> 6-O-phosphonato-beta-D-fructofuranose  (cytosol)
   Genes: sag:SAG1688 or fba:FIC_02146

3. ATP:D-fructose 6-phosphotransferase, EC 2.7.1.1, 2.7.1.4
   D-Fructose + ATP <=> ADP + H+ + 6-O-phosphonato-beta-D-fructofuranose  (cytosol)
   Genes: sag:SAG1689

4. D-Mannose 6-phosphate 1,6-phosphomutase, EC 5.4.2.8
   D-Mannose1-phosphate <=> D-mannose-6-phosphate  (cytosol)
   Genes: sag:SAG0493

5. Protein-N(pai)-phosphohistidine:sugar N(pai)-phosphotransferase, EC 2.7.1.69
   D-Mannitol + Protein N-pros-phosphohistidine <=> 1-O-phosphonato-D-mannitol + Protein histidine  (cytosol)
   Genes: dat:HRM2_08670

6. Protein-N(pai)-phosphohistidine:sugar N(pai)-phosphotransferase, EC 2.7.1.69
   D-Fructose + Protein N-pros-phosphohistidine <=> D-fructose-1-phosphate + Protein histidine  (cytosol)
   Genes: sag:SAG1346

7. D-Fructose 1-phosphate D-glyceraldehyde-3-phosphate-lyase, EC 4.1.2.13
   D-fructose-1-phosphate <=> Glycerone-phosphate + D-Glyceraldehyde  (cytosol)
   Genes: sag:SAG0127

8. ATP:D-glyceraldehyde 3-phosphotransferase, EC 2.7.1.28
   D-Glyceraldehyde + ATP <=> ADP + H+ + Glyceraldehyde3-phosphate  (cytosol)
   Genes: llm:llmg_0255

9. Fructose-1-Phosphate Kinase, EC 2.7.1.56
   ATP + D-fructose-1-phosphate <=> ADP + H+ + D-fructose-1,6-bisphosphate  (cytosol)
   Genes: san:gbs1417

10. Mannose-1-Phosphate Guanylyltransferase, EC 2.7.7.13
   GTP + D-Mannose1-phosphate => PPi + GDP-mannose  (cytosol)
   Genes: ful:C4N20_04100

11. D-Allose-6-Phosphate Aldose-Ketose-Isomerase, EC 5.3.1.-
   D-Allose 6-phosphate <=> Allulose 6-phosphate  (cytosol)
   Genes: sde:Sde_0612

Subsystem: Fructose and mannose metabolism